One subsystem of 1170318.3 (emmamglass/PATHGENN), a genome-scale metabolic model of Cutibacterium avidum 44067: 3 reactions and 5 genes.
The model file names no subsystems; reactions are grouped by the subsystem or pathway that their identifiers have in BiGG, VMH, KEGG or MetaCyc, so a group may be only a fragment of its pathway.
Gene identifiers with a prefix, such as psuu:Psuf_084930, appear to be sequence matches in KEGG and can belong to other species.

- Penam + H2O ⇌ 6-Aminopenicillanate + Carboxylic acid in the cytosol. Penicillin amidohydrolase (EC 3.5.1.11), encoded by psuu:Psuf_084930.
- Cephalosporin C + H2O ⇌ Deacetylcephalosporin C + Acetate + H+ in the cytosol. Cephalosporin-C acetylhdrolase (EC 3.1.1.41), encoded by pra:PALO_09245.
- H2O + Penam ⇌ Penicilloic acid + H+ in the cytosol. Penicillin hydrolase (EC 3.5.2.6), encoded by etc:ETAC_15195 or btei:WS51_29425 or ttr:Tter_1855.

Subsystem: Penicillin and cephalosporin biosynthesis